# Cardiolipin Biosynthesis CL(13:0/i-16:0/i-18:0/24:0) (SMP0198191)

Organism: Homo sapiens
Category: Metabolite Pathway / Metabolic

## Summary
Cardiolipin (CL) is an important component of the inner mitochondrial membrane where it constitutes about 20% of the total lipid composition. It is essential for the optimal function of numerous enzymes that are involved in mitochondrial energy metabolism (Wikipedia). Cardiolipin biosynthesis occurs mainly in the mitochondria, but there also exists an alternative synthesis route for CDP-diacylglycerol that takes place in the endoplasmic reticulum. This second route may supplement this pathway. All membrane-localized enzymes are coloured dark green in the image. First, dihydroxyacetone phosphate (or glycerone phosphate) from glycolysis is used by the cytosolic enzyme glycerol-3-phosphate dehydrogenase [NAD(+)] to synthesize sn-glycerol 3-phosphate. Second, the mitochondrial outer membrane enzyme glycerol-3-phosphate acyltransferase esterifies an acyl-group to the sn-1 position of sn-glycerol 3-phosphate to form 1-acyl-sn-glycerol 3-phosphate (lysophosphatidic acid or LPA). Third, the enzyme 1-acyl-sn-glycerol-3-phosphate acyltransferase converts LPA into phosphatidic acid (PA or 1,2-diacyl-sn-glycerol 3-phosphate) by esterifying an acyl-group to the sn-2 position of the glycerol backbone. PA is then transferred to the inner mitochondrial membrane to continue cardiolipin synthesis. Fourth, magnesium-dependent phosphatidate cytidylyltransferase catalyzes the conversion of PA into CDP-diacylglycerol. Fifth, CDP-diacylglycerol--glycerol-3-phosphate 3-phosphatidyltransferase synthesizes phosphatidylglycerophosphate (PGP). Sixth, phosphatidylglycerophosphatase and protein-tyrosine phosphatase dephosphorylates PGP to form phosphatidylglycerol (PG). Last, cardiolipin synthase catalyzes the synthesis of cardiolipin by transferring a phosphatidyl group from a second CDP-diacylglycerol to PG. It requires a divalent metal cation cofactor.

## References
PMID 16678169, PMID 21173190, PMID 22409430, PMID 18238778, PMID 16460752, PMID 24549054, PMID 7772607, PMID 14702039, PMID 17974005